Nucleotide salvage pathway in Bacillus thuringiensis serovar pulsiensis BGSC 4CC1
Subsystem of AGORA2 Bacillus thuringiensis serovar pulsiensis BGSC 4CC1, a genome-scale metabolic model of Bacillus thuringiensis serovar pulsiensis BGSC 4CC1, version 2.01. It holds 4 reactions and 5 genes.

1. Adenine Phosphoribosyltransferase (ADPT), EC 2.4.2.7, 2.4.2.8
   Adenine + 5-Phospho-alpha-D-ribose 1-diphosphate -> AMP + Diphosphate  (cytosol)
   Genes: BTHUR0012_RS21495

2. Guanine Phosphoribosyltransferase (GUAPRT), EC 2.4.2.22, 2.4.2.7, 2.4.2.8
   Guanine + 5-Phospho-alpha-D-ribose 1-diphosphate -> GMP + Diphosphate  (cytosol)
   Genes: BTHUR0012_RS00165 or BTHUR0012_RS24085

3. Hypoxanthine Phosphoribosyltransferase (Hypoxanthine) (HXPRT), EC 2.4.2.8
   Hypoxanthine + 5-Phospho-alpha-D-ribose 1-diphosphate -> IMP + Diphosphate  (cytosol)
   Genes: BTHUR0012_RS00165 or BTHUR0012_RS24085

4. uracil phosphoribosyltransferase (UPPRT), EC 2.4.2.9
   5-Phospho-alpha-D-ribose 1-diphosphate + uracil -> Diphosphate + UMP  (cytosol)
   Genes: BTHUR0012_RS19140 and (BTHUR0012_RS26245 or BTHUR0012_RS19140)